Cardiolipin Biosynthesis CL(16:0/i-19:0/i-22:0/i-22:0) (SMP0209132)

Organism: Homo sapiens
Category: Metabolite Pathway / Metabolic

Summary
Cardiolipin (CL) is an important component of the inner mitochondrial membrane where it constitutes about 20% of the total lipid composition. It is essential for the optimal function of numerous enzymes that are involved in mitochondrial energy metabolism (Wikipedia). Cardiolipin biosynthesis occurs mainly in the mitochondria, but there also exists an alternative synthesis route for CDP-diacylglycerol that takes place in the endoplasmic reticulum. This second route may supplement this pathway. All membrane-localized enzymes are coloured dark green in the image. First, dihydroxyacetone phosphate (or glycerone phosphate) from glycolysis is used by the cytosolic enzyme glycerol-3-phosphate dehydrogenase [NAD(+)] to synthesize sn-glycerol 3-phosphate. Second, the mitochondrial outer membrane enzyme glycerol-3-phosphate acyltransferase esterifies an acyl-group to the sn-1 position of sn-glycerol 3-phosphate to form 1-acyl-sn-glycerol 3-phosphate (lysophosphatidic acid or LPA). Third, the enzyme 1-acyl-sn-glycerol-3-phosphate acyltransferase converts LPA into phosphatidic acid (PA or 1,2-diacyl-sn-glycerol 3-phosphate) by esterifying an acyl-group to the sn-2 position of the glycerol backbone. PA is then transferred to the inner mitochondrial membrane to continue cardiolipin synthesis. Fourth, magnesium-dependent phosphatidate cytidylyltransferase catalyzes the conversion of PA into CDP-diacylglycerol. Fifth, CDP-diacylglycerol--glycerol-3-phosphate 3-phosphatidyltransferase synthesizes phosphatidylglycerophosphate (PGP). Sixth, phosphatidylglycerophosphatase and protein-tyrosine phosphatase dephosphorylates PGP to form phosphatidylglycerol (PG). Last, cardiolipin synthase catalyzes the synthesis of cardiolipin by transferring a phosphatidyl group from a second CDP-diacylglycerol to PG. It requires a divalent metal cation cofactor.

Proteins
Glycerol-3-phosphate dehydrogenase [NAD(+)], cytoplasmic (GPD1, P21695); 1-Acyl-sn-glycerol-3-phosphate acyltransferase epsilon (AGPAT5, Q9NUQ2); Phosphatidate cytidylyltransferase 2 (CDS2, O95674); CDP-diacylglycerol--glycerol-3-phosphate 3-phosphatidyltransferase, mitochondrial (PGS1, Q32NB8); Phosphatidylglycerophosphatase and protein-tyrosine phosphatase 1 (PTPMT1, Q8WUK0); Cardiolipin synthase (CRLS1, Q9UJA2); Glycerol-3-phosphate acyltransferase

Genes in the diagram
GPAM

Metabolites
CDP-DG(16:0/i-19:0); CDP-DG(i-22:0/i-22:0); Coenzyme A; Cytidine monophosphate; Cytidine triphosphate; Dihydroxyacetone phosphate; Glycerol 3-phosphate; Hydrogen Ion; Isononadecanoyl-CoA; LysoPA(16:0/0:0); NAD; NADH; PA(16:0/i-19:0); PG(16:0/16:0); PGP(16:0/i-19:0); Phosphate; Pyrophosphate; Water

Reactions among these elements
1. Dihydroxyacetone phosphate + NADH => Glycerol 3-phosphate + NAD; catalysed by Glycerol-3-phosphate dehydrogenase [NAD(+)], cytoplasmic (GPD1)

References
PMID 16678169, PMID 21173190, PMID 22409430, PMID 18238778, PMID 16460752, PMID 24549054, PMID 7772607, PMID 14702039, PMID 17974005